Aminosugar metabolism in Gemella sanguinis ATCC700632
Subsystem of AGORA 1.03 Gemella sanguinis ATCC700632, a genome-scale metabolic model of Gemella sanguinis ATCC700632. It holds 13 reactions and 14 genes.

1. N-Acetylneuraminate lyase, EC 4.1.3.3
   N-acetylneuraminate → N-acetyl-D-mannosamine + pyruvate  (cytosol)
   Genes: g.241224.CDS.1221 or g.241224.CDS.1221

2. N-Acetyl-D-Mannosamine Kinase, EC 2.7.1.60
   N-acetyl-D-mannosamine + ATP → N-acetyl-D-mannosamine 6-phosphate(2-) + ADP + H+  (cytosol)
   Genes: g.241224.CDS.1235

3. N-acetylmannosamine 6-phosphate epimerase, EC 5.1.3.9
   N-acetyl-D-mannosamine 6-phosphate(2-) ⇌ N-acetyl-D-glucosamine 6-phosphate(2-)  (cytosol)
   Genes: g.241224.CDS.1603

4. N-Acetylglucosamine-6-Phosphate Deacetylase, EC 3.5.1.25
   N-acetyl-D-glucosamine 6-phosphate(2-) + H2O → acetate + D-Glucosamine 6-phosphate  (cytosol)
   Genes: g.241224.CDS.1559

5. Glucosamine-6-Phosphate Deaminase, EC 3.5.99.6
   D-Glucosamine 6-phosphate + H2O → D-Fructose 6-phosphate + Ammonium  (cytosol)
   Genes: g.241224.CDS.1478 or g.241224.CDS.547

6. Glutamine-Fructose-6-Phosphate Transaminase, EC 2.6.1.16
   D-Fructose 6-phosphate + L-glutamine → D-Glucosamine 6-phosphate + L-glutamate(1-)  (cytosol)
   Genes: g.241224.CDS.1561

7. UDP-N-acetyl-D-glucosamine 2-epimerase (Hydrolysis), EC 3.2.1.183, 5.1.3.14, 5.1.3.7
   H2O + UDP-N-acetyl-alpha-D-glucosamine(2-) ⇌ N-acetyl-D-mannosamine + H+ + UDP  (cytosol)
   Genes: g.241224.CDS.1183

8. UDP-N-Acetylglucosamine Diphosphorylase, EC 2.7.7.23
   N-Acetyl-D-glucosamine 1-phosphate + H+ + UTP → Diphosphate + UDP-N-acetyl-alpha-D-glucosamine(2-)  (cytosol)
   Genes: (g.241224.CDS.178 and g.241224.CDS.178) or g.241224.CDS.483

9. UDP-N-acetylglucosamine 2-epimerase, EC 5.1.3.14
   UDP-N-acetyl-alpha-D-glucosamine(2-) ⇌ UDP-N-acetyl-D-mannosamine  (cytosol)
   Genes: g.241224.CDS.1183

10. beta-1,4-N-acetylmannosaminyltransferase
   UDP-N-acetyl-D-mannosamine + Undecaprenyl diphospho N-acetyl-glucosamine ⇌ N-Acetyl-beta-D-mannosaminyl-1,4-N-acetyl-D- glucosaminyldiphosphoundecaprenol + H+ + UDP  (cytosol)
   Genes: g.241224.CDS.1631

11. UDP-N-Acetylglucosamine 4-Epimerase, EC 5.1.3.2, 5.1.3.7
   UDP-N-acetyl-alpha-D-glucosamine(2-) ⇌ UDP-N-acetyl-D-galactosamine(2-)  (cytosol)
   Genes: g.241224.CDS.1606

12. UDP-N-acetylglucosamine 1-carboxyvinyltransferase (EC 2.5.1.7)
   Phosphoenolpyruvate + UDP-N-acetyl-alpha-D-glucosamine(2-) ⇌ phosphate + UDP-N-acetyl-3-O-(1-carboxyvinyl)-D-glucosamine  (cytosol)
   Genes: g.241224.CDS.133

13. UDPgalactopyranose mutase, EC 5.4.99.9
   UDP-D-galactose(2-) → UDP-D-galacto-1,4-furanose  (cytosol)
   Genes: g.241224.CDS.1387